One subsystem of 566.7 (emmamglass/ProbioticsAndWomensHealth), a genome-scale metabolic model of Pseudescherichia vulneris: 8 reactions and 13 genes.
The model file names no subsystems; reactions are grouped by the subsystem or pathway that their identifiers have in BiGG, VMH, KEGG or MetaCyc, so a group may be only a fragment of its pathway.
Gene identifiers with a prefix, such as pmex:H4W19_03330, appear to be sequence matches in KEGG and can belong to other species.

- o-Aminomuconate + H2O => 4-Oxalocrotonate + NH3 in the cytosol. 2-Aminomuconate Aminohydrolase (EC 3.5.99.5), encoded by pmex:H4W19_03330 or foh:FORMA_06680 or sufl:FIL70_14010 or xba:C7S18_00565.
- 2 3-Hydroxyanthranilate + 4 O2 => 2 O2- + Cinnavalininate + 2 H2O2 + 2 H+ in the cytosol. Hydorogen-peroxide:hydrogen-peroxide oxidoreductase (EC 1.11.1.21, 1.11.1.6), encoded by sea:SeAg_B4354 or enr:H650_04370.
- 3-Indoleacetonitrile + 2 H2O <=> Indoleacetate + NH3 in the cytosol. 3-Indoleacetonitrile aminohydrolase (EC 3.5.5.1), encoded by swi:Swit_2469.
- Indoleacetaldehyde + H2O + NAD <=> NADH + 2 H+ + Indoleacetate in the cytosol. Indole-3-acetaldehyde:NAD+ oxidoreductase (EC 1.2.1.3), encoded by sld:T261_0279.
- Indole-3-acetamide + H2O => NH3 + Indoleacetate in the cytosol. Indole Acetamide Hydrolase (EC 3.5.1.4), encoded by cad:Curi_c17470 or yin:CH53_3717 or lagg:B0E33_10030.
- 4 o-Aminophenol + 3 O2 => 2 Isophenoxazine + 6 H2O in the cytosol. 2-Aminophenol:Oxygen Oxidoreductase (Dimerizing) (EC 1.10.3.4), encoded by ag:AAA86668.
- NAD + CoA + 2-Oxoadipate <=> NADH + CO2 + Glutaryl-CoA in the cytosol. 2-Oxoadipate Dehydrogenase Complex (EC 1.2.4.2, 1.8.1.4, 2.3.1.61), encoded by ksa:C813_08130.
- 5-Hydroxyindoleacetaldehyde + H2O + NAD <=> 5-Hydroxyindoleacetate + NADH + 2 H+ in the cytosol. 5-Hydroxyindoleacetaldehyde:NAD+ oxidoreductase (EC 1.2.1.3), encoded by sld:T261_0279.

Genes: pmex:H4W19_03330, foh:FORMA_06680, sufl:FIL70_14010, xba:C7S18_00565, sea:SeAg_B4354, enr:H650_04370, swi:Swit_2469, cad:Curi_c17470, yin:CH53_3717, lagg:B0E33_10030, ag:AAA86668, ksa:C813_08130, sld:T261_0279

Subsystem: Tryptophan metabolism